muropeptide degradation in an organism or community that the file does not name
Subsystem of C_symbiosum (DriesClose/Validation-PaRMMoSaHN), a genome-scale metabolic model of an organism or community that the file does not name. It holds 12 reactions and 2 genes.

- H2O + Cys-Gly -> Glycine + L-Cysteine in the cytosol. L-cysteinylglycine dipeptidase (EC 3.4.13.18), encoded by NOEMGP_02995 or NOEMGP_09650.
- H2O + Carnosine <-> beta-Alanine + L-Histidine in the cytosol. Nalpha-(beta-alanyl)-L-histidine hydrolase (EC 3.4.13.18), encoded by NOEMGP_02995 or NOEMGP_09650.
- H2O + Homocarnosine <-> L-Histidine + GABA in the cytosol. alpha-Aminobutyryl histidine hydrolase (EC 3.4.13.18), encoded by NOEMGP_02995 or NOEMGP_09650.
- H2O + L-alanine-L-glutamate <-> L-Glutamate + L-Alanine in the cytosol. L-alanyl-gamma-L-glutamate peptidase (EC 3.4.13.18), encoded by NOEMGP_02995 or NOEMGP_09650.
- H2O + ala-L-asp-L -> L-Alanine + L-Aspartate in the cytosol. aminopeptidase (EC 3.4.13.18), encoded by NOEMGP_02995 or NOEMGP_09650.
- H2O + Gly-Met -> L-Methionine + Glycine in the cytosol. aminopeptidase (EC 3.4.13.18), encoded by NOEMGP_02995 or NOEMGP_09650.
- H2O + gly-asp-L -> L-Aspartate + Glycine in the cytosol. aminopeptidase (EC 3.4.13.18), encoded by NOEMGP_02995 or NOEMGP_09650.
- H2O + Ala-Gln -> L-Glutamine + L-Alanine in the cytosol. aminopeptidase (EC 3.4.13.18), encoded by NOEMGP_02995 or NOEMGP_09650.
- H2O + L-alanylglycine -> L-Alanine + Glycine in the cytosol. aminopeptidase (EC 3.4.13.18), encoded by NOEMGP_02995 or NOEMGP_09650.
- H2O + Ala-His -> L-Alanine + L-Histidine in the cytosol. aminopeptidase (EC 3.4.13.18), encoded by NOEMGP_02995 or NOEMGP_09650.
- H2O + Ala-Leu -> L-Alanine + L-Leucine in the cytosol. aminopeptidase (EC 3.4.13.18), encoded by NOEMGP_02995 or NOEMGP_09650.
- H2O + Gly-Gln -> L-Glutamine + Glycine in the cytosol. aminopeptidase (EC 3.4.13.18), encoded by NOEMGP_02995 or NOEMGP_09650.

Genes: NOEMGP_02995, NOEMGP_09650